iND750_with_groups (cnapy-org/metabolic-pathway-maps): Pantothenate and CoA Biosynthesis
Organism: Saccharomyces cerevisiae S288C
16 reactions and 9 genes.

- Coenzyme A + H2O => Pantetheine 4'-phosphate + Adenosine 3',5'-bisphosphate + 2 H+ in the mitochondria. Acyl carrier protein synthase  mitochondrial (EC 3, 3.6.1.-), encoded by PPT2.
- Pantetheine 4'-phosphate + ATP + H+ => Diphosphate + Dephospho-CoA in the mitochondria. Panthetheine phosphate adenylyltransferase (EC 2.7.7.3), no gene assigned.
- ATP + Dephospho-CoA => Coenzyme A + ADP + H+ in the mitochondria. Dephospho CoA kinase  mitochondrial (EC 2.7.1.24), no gene assigned.
- L-Aspartate + H+ => Beta-Alanine + CO2 in the cytosol. Aspartate 1-decarboxylase (EC 4.1.1.11, 4.1.1.15), no gene assigned.
- Beta-Alanine + (R)-Pantoate + ATP => (R)-Pantothenate + Diphosphate + H+ + AMP in the cytosol. Pantothenate synthase (EC 6.3.2.1), encoded by PAN6.
- ATP + (R)-Pantothenate => ADP + H+ + D-4'-Phosphopantothenate in the cytosol. Pantothenate kinase (EC 2.7.1.33), encoded by CAB1.
- CTP + L-Cysteine + D-4'-Phosphopantothenate => Diphosphate + H+ + N-((R)-4-Phosphopantothenoyl)-L-cysteine + CMP in the cytosol. Phosphopantothenate-cysteine ligase (EC 6.3.2.5), no gene assigned.
- H+ + N-((R)-4-Phosphopantothenoyl)-L-cysteine => CO2 + Pantetheine 4'-phosphate in the cytosol. Phosphopantothenoylcysteine decarboxylase (EC 4.1.1.36), no gene assigned.
- H+ + ATP + Pantetheine 4'-phosphate => Diphosphate + Dephospho-CoA in the cytosol. Pantetheine-phosphate adenylyltransferase (EC 2.7.7.3), no gene assigned.
- Dephospho-CoA + ATP => ADP + H+ + Coenzyme A in the cytosol. Dephospho-CoA kinase (EC 2.7.1.24), no gene assigned.
- S-Adenosyl-L-methionine + 8-Amino-7-oxononanoate <=> S-Adenosyl-4-methylthio-2-oxobutanoate + 7,8-Diaminononanoate in the cytosol. Adenosylmethionine-8-amino-7-oxononanoate transaminase (EC 2.6.1.62), encoded by BIO3.
- CO2 + 7,8-Diaminononanoate + ATP <=> Dethiobiotin + Phosphate + ADP + 3 H+ in the cytosol. Dethiobiotin synthase (EC 6.3.3.3), encoded by BIO4.
- Dethiobiotin + Sulfur <=> Biotin + 2 H+ in the cytosol. Biotin synthase (EC 2.8.1.6), encoded by BIO2.
- H2O + 3-Methyl-2-oxobutanoate + 5,10-Methylenetetrahydrofolate => 2-Dehydropantoate + 5,6,7,8-Tetrahydrofolate in the cytosol. 3-methyl-2-oxobutanoate hydroxymethyltransferase (EC 2.1.2.11), encoded by ECM31.
- 2-Dehydropantoate + Nicotinamide adenine dinucleotide phosphate - reduced + H+ => (R)-Pantoate + Nicotinamide adenine dinucleotide phosphate in the cytosol. 2-dehydropantoate 2-reductase (EC 1.1.1.169), encoded by PAN5.
- Nicotinamide adenine dinucleotide phosphate - reduced + H+ + 2-Dehydropantoate => (R)-Pantoate + Nicotinamide adenine dinucleotide phosphate in the mitochondria. 2 dehydropantoate 2 reductase  mitochondrial (EC 1.1.1.169), encoded by ILV5.

Genes: PPT2, BIO3, PAN6, ECM31, BIO4, CAB1, PAN5, ILV5, BIO2